HB (cumbof/muODE): isoprene biosynthesis II (engineered)
Organism: an organism or community that the file does not name
24 reactions and 4 genes.

1. Succinyl-CoA:acetyl-CoA C-acyltransferase (rxn00598_c0), EC 2.3.1.16, 2.3.1.9
   CoA + 3-Oxoadipyl-CoA -> Acetyl-CoA + Succinyl-CoA  (cytosol)
   Genes: DS996842_1_126 or DS996842_1_127

2. Acetyl-CoA:acetyl-CoA C-acetyltransferase (rxn00178_c0), EC 2.3.1.16, 2.3.1.9
   2 Acetyl-CoA <-> CoA + Acetoacetyl-CoA  (cytosol)
   Genes: DS996842_1_126 or DS996842_1_127

3. acetyl-CoA:propanoyl-CoA 2-C-acetyltransferase (rxn00676_c0), EC 2.3.1.16, 2.3.1.9
   Acetyl-CoA + Propionyl-CoA <-> CoA + 2-Methylacetoacetyl-CoA  (cytosol)
   Genes: DS996842_1_126 or DS996842_1_127

4. butanoyl-CoA:acetyl-CoA C-butanoyltransferase (rxn00874_c0), EC 2.3.1.16, 2.3.1.9
   Acetyl-CoA + Butyryl-CoA <-> CoA + 3-Oxohexanoyl-CoA  (cytosol)
   Genes: DS996842_1_126 or DS996842_1_127

5. Octanoyl-CoA:acetyl-CoA C-acyltransferase (rxn02680_c0), EC 2.3.1.16, 2.3.1.9
   Acetyl-CoA + Octanoyl-CoA <-> CoA + 3-Oxodecanoyl-CoA  (cytosol)
   Genes: DS996842_1_126 or DS996842_1_127

6. myristoyl-CoA:acetylCoA C-myristoyltransferase (rxn02804_c0), EC 2.3.1.16, 2.3.1.9
   Acetyl-CoA + Myristoyl-CoA <-> CoA + 3-Oxopalmitoyl-CoA  (cytosol)
   Genes: DS996842_1_126 or DS996842_1_127

7. Decanoyl-CoA:acetyl-CoA C-acyltransferase (rxn03243_c0), EC 2.3.1.16, 2.3.1.9
   Acetyl-CoA + Decanoyl-CoA <-> CoA + 3-Oxododecanoyl-CoA  (cytosol)
   Genes: DS996842_1_126 or DS996842_1_127

8. Hexanoyl-CoA:acetyl-CoA C-acyltransferase (rxn03248_c0), EC 2.3.1.16, 2.3.1.9
   Acetyl-CoA + Hexanoyl-CoA <-> CoA + 3-Oxooctanoyl-CoA  (cytosol)
   Genes: DS996842_1_126 or DS996842_1_127

9. rxn03796 (rxn03796_c0), EC 2.3.1.16, 2.3.1.9
   CoA + Benzoyl acetyl-CoA <-> H+ + Acetyl-CoA + Benzoyl-CoA  (cytosol)
   Genes: DS996842_1_126 or DS996842_1_127

10. Acyl-CoA:acetyl-CoA C-acyltransferase (rxn05831_c0), EC 2.3.1.16, 2.3.1.9
   Acetyl-CoA + Acyl-CoA <-> CoA + 3-Oxoacyl-CoA  (cytosol)
   Genes: DS996842_1_126 or DS996842_1_127

11. Lauroyl-CoA:acetyl-CoA C-acyltransferase (rxn06510_c0), EC 2.3.1.16, 2.3.1.9
   Acetyl-CoA + Lauroyl-CoA <-> CoA + 3-Oxotetradecanoyl-CoA  (cytosol)
   Genes: DS996842_1_126 or DS996842_1_127

12. rxn07681 (rxn07681_c0), EC 2.3.1.16, 2.3.1.9
   Acetyl-CoA + OPC6-CoA <-> CoA + 3-Oxo-OPC8-CoA  (cytosol)
   Genes: DS996842_1_126 or DS996842_1_127

13. rxn07685 (rxn07685_c0), EC 2.3.1.16, 2.3.1.9
   Acetyl-CoA + OPC4-CoA <-> CoA + 3-Oxo-OPC6-CoA  (cytosol)
   Genes: DS996842_1_126 or DS996842_1_127

14. rxn07689 (rxn07689_c0), EC 2.3.1.16, 2.3.1.9
   Acetyl-CoA + (+)-7-Isojasmonic acid CoA <-> CoA + 3-Oxo-OPC4-CoA  (cytosol)
   Genes: DS996842_1_126 or DS996842_1_127

15. rxn07727 (rxn07727_c0), EC 2.3.1.16, 2.3.1.9
   Acetyl-CoA + (4Z,7Z,10Z,13Z,16Z,19Z)-Docosahexaenoyl-CoA <-> CoA + (6Z,9Z,12Z,15Z,18Z,21Z)-3-Oxotetracosahexa-6,9,12,15,18,21-enoyl-CoA  (cytosol)
   Genes: DS996842_1_126 or DS996842_1_127

16. rxn07743 (rxn07743_c0), EC 2.3.1.16, 2.3.1.9
   Acetyl-CoA + (4Z,7Z,10Z,13Z,16Z)-Docosapentaenoyl-CoA <-> CoA + (6Z,9Z,12Z,15Z,18Z)-3-Oxotetracosapenta-6,9,12,15,18-enoyl-CoA  (cytosol)
   Genes: DS996842_1_126 or DS996842_1_127

17. 7-methyl-3-oxo-6-octenoyl-CoA:acetyl-CoA C-acyltransferase (rxn07880_c0), EC 2.3.1.16, 2.3.1.9
   CoA + 7-Methyl-3-oxo-6-octenoyl-CoA <-> Acetyl-CoA + 5-Methylhex-4-enoyl-CoA  (cytosol)
   Genes: DS996842_1_126 or DS996842_1_127

18. 3-methylcrotonyl-CoA:acetyl-CoA C-acyltransferase (rxn07884_c0), EC 2.3.1.16, 2.3.1.9
   CoA + 5-Methyl-3-oxo-4-hexenoyl-CoA <-> H+ + Acetyl-CoA + Dimethylacryloyl-CoA  (cytosol)
   Genes: DS996842_1_126 or DS996842_1_127

19. ATP:(R)-5-diphosphomevalonate carboxy-lyase (adding ATP; isopentenyl-diphosphate-forming) (rxn00829_c0), EC 4.1.1.33
   ATP + 5-diphosphomevalonate -> Phosphate + ADP + CO2 + Isopentenyldiphosphate  (cytosol)
   Genes: DS996843_1_252

20. Isopentenyl-diphosphate delta3-delta2-isomerase (rxn00830_c0), EC 5.3.3.2
   Isopentenyldiphosphate <-> DMAPP  (cytosol)

21. ATP:(R)-mevalonate 5-phosphotransferase (rxn01607_c0), EC 2.7.1.36
   ATP + Mevalonic acid -> H+ + ADP + 5-phosphomevalonate  (cytosol)
   Genes: DS996839_1_34

22. acetyl-CoA C-acyltransferase, putative / 3-ketoacyl-CoA thiolase, putative (rxn03288_c0), EC 2.3.1.16, 2.3.1.9
   CoA + 3alpha,7alpha-Dihydroxy-5beta-24-oxocholestanoyl-CoA -> Propionyl-CoA + Chenodeoxyglycocholoyl-CoA  (cytosol)
   Genes: DS996842_1_126 or DS996842_1_127

23. 3-ketoacyl-CoA thiolase (rxn08767_c0), EC 2.3.1.16, 2.3.1.9
   CoA + 3-Oxostearoyl-CoA -> H+ + Acetyl-CoA + Palmitoyl-CoA  (cytosol)
   Genes: DS996842_1_126 or DS996842_1_127

24. Isopentenyl phosphate isomerase (rxn13773_c0), EC 5.3.3.2
   Isopentenyl phosphate <-> DMAP  (cytosol)